blankName (QuantitativeBiology/ai-hackathon-humangem): Fatty acid biosynthesis (even-chain)
Organism: Homo sapiens
32 reactions and 6 genes.

1. Acyl-[acyl-carrier-protein]:malonyl-[acyl-carrier-protein] C-acyltransferase (decarboxylating), EC 2.3.1.85, 2.3.1.179
   acetyl-[ACP] + H+ + malonyl-[ACP] => [ACP] + acetoacetyl-[ACP] + CO2  (cytosol)
   Genes: OXSM or FASN
   Evidence: PMID 11750882, 4452359, 6137188, 7567999, 7834997, 8962082
   KEGG R04355; MetaNetX MNXR100912

2. (3R)-3-hydroxybutanoyl-[acyl-carrier protein]:NADP+ oxidoreductase, EC 2.3.1.85, 2.3.1.86, 1.1.1.100
   acetoacetyl-[ACP] + H+ + NADPH => (R)-3-hydroxybutanoyl-[ACP] + NADP+  (cytosol)
   Genes: FASN
   Evidence: PMID 11750882, 4452359, 6137188, 7567999, 7834997, 8962082
   KEGG R04533; MetaNetX MNXR94951

3. (3R)-3-hydroxybutanoyl-[acyl-carrier-protein] hydro-lyase, EC 2.3.1.85, 4.2.1.59
   (R)-3-hydroxybutanoyl-[ACP] => but-2-enoyl-[ACP] + H2O  (cytosol)
   Genes: FASN
   Evidence: PMID 6137188, 8962082
   KEGG R04428; MetaNetX MNXR94886

4. butyryl-[acp]:NADP+ trans-2-oxidoreductase, EC 2.1.3.85, 1.3.1.39
   but-2-enoyl-[ACP] + H+ + NADPH => butyryl-[ACP] + NADP+  (cytosol)
   Genes: PECR or MECR or FASN
   KEGG R04430; MetaNetX MNXR108884

5. butyryl-[acyl-carrier protein]:malonyl-[acyl-carrier-protein] C-acyltransferase (decarboxylating), EC 2.3.1.85, 2.3.1.41, 2.3.1.179
   butyryl-[ACP] + H+ + malonyl-[ACP] => [ACP] + 3-oxohexanoyl-[ACP] + CO2  (cytosol)
   Genes: OXSM or FASN
   Evidence: PMID 11750882, 4452359, 6137188, 7567999, 7834997, 8962082
   Rhea 41820; KEGG R04952; MetaNetX MNXR109245

6. (3R)-3-hydroxyhexanoyl-[acyl-carrier-protein]:NADP+ oxidoreductase, EC 2.3.1.85, 2.3.1.86, 1.1.1.100
   3-oxohexanoyl-[ACP] + H+ + NADPH => D-3-hydroxyhexanoyl-[ACP] + NADP+  (cytosol)
   Genes: FASN
   Evidence: PMID 11750882, 4452359, 6137188, 7567999, 7834997, 8962082
   KEGG R04953; MetaNetX MNXR94952

7. (3R)-3-hydroxybutanoyl-[acyl-carrier-protein] hydro-lyase, EC 2.3.1.85, 4.2.1.59
   D-3-hydroxyhexanoyl-[ACP] => (2E)-hexenoyl-[ACP] + H2O  (cytosol)
   Genes: FASN
   Evidence: PMID 7567999
   Rhea 41808; KEGG R04954; MetaNetX MNXR94887

8. hexanoyl-[acp]:NADP+ trans-2-oxidoreductase, EC 2.3.1.85, 1.3.1.39
   (2E)-hexenoyl-[ACP] + H+ + NADPH => hexanoyl-[ACP] + NADP+  (cytosol)
   Genes: FASN
   Evidence: PMID 7567999
   Rhea 41833, 41832; KEGG R04956; MetaNetX MNXR109247

9. hexanoyl-[acyl-carrier protein]:malonyl-[acyl-carrier-protein] C-acyltransferase (decarboxylating), EC 2.3.1.85, 2.3.1.41, 2.3.1.179
   H+ + hexanoyl-[ACP] + malonyl-[ACP] => [ACP] + 3-oxooctanoyl-[ACP] + CO2  (cytosol)
   Genes: OXSM or FASN
   Evidence: PMID 11750882, 4452359, 6137188, 7567999, 7834997, 8962082
   Rhea 41836; KEGG R04957; MetaNetX MNXR109248

10. (3R)-3-hydroxyoctanoyl-[acyl-carrier-protein]:NADP+ oxidoreductase, EC 2.3.1.85, 2.3.1.86, 1.1.1.100
   3-oxooctanoyl-[ACP] + H+ + NADPH => (R)-3-hydroxyoctanoyl-[ACP] + NADP+  (cytosol)
   Genes: FASN
   Evidence: PMID 11750882, 4452359, 6137188, 7567999, 7834997, 8962082
   KEGG R04536; MetaNetX MNXR94953

11. (3R)-3-hydroxyoctanoyl-[acyl-carrier-protein] hydro-lyase, EC 2.3.1.85, 4.2.1.59
   (R)-3-hydroxyoctanoyl-[ACP] => (2E)-octenoyl-[ACP] + H2O  (cytosol)
   Genes: FASN
   Evidence: PMID 7567999
   Rhea 41844; KEGG R04537; MetaNetX MNXR94888

12. octanoyl-[acp]:NADP+ trans-2-oxidoreductase, EC 2.3.1.85, 1.3.1.39
   (2E)-octenoyl-[ACP] + H+ + NADPH => NADP+ + octanoyl-[ACP]  (cytosol)
   Genes: FASN
   Evidence: PMID 7567999
   Rhea 41849, 41848; KEGG R04959; MetaNetX MNXR109250

13. Octanoyl-[acyl-carrier protein]:malonyl-[acyl-carrier-protein] C-acyltransferase (decarboxylating), EC 2.3.1.85, 2.3.1.41, 2.3.1.179
   H+ + malonyl-[ACP] + octanoyl-[ACP] => [ACP] + 3-oxodecanoyl-[ACP] + CO2  (cytosol)
   Genes: OXSM or FASN
   Evidence: PMID 11750882, 4452359, 6137188, 7567999, 7834997, 8962082
   Rhea 41852; KEGG R04960; MetaNetX MNXR109251

14. (3R)-3-hydroxydecanoyl-[acyl-carrier-protein]:NADP+ oxidoreductase, EC 2.3.1.85, 2.3.1.86, 1.1.1.100
   3-oxodecanoyl-[ACP] + H+ + NADPH => (R)-3-hydroxydecanoyl-[ACP] + NADP+  (cytosol)
   Genes: FASN
   Evidence: PMID 11750882, 4452359, 6137188, 7567999, 7834997, 8962082
   KEGG R04534; MetaNetX MNXR94941

15. (3R)-3-hydroxydecanoyl-[acyl-carrier-protein] hydro-lyase, EC 2.3.1.85, 4.2.1.59
   (R)-3-hydroxydecanoyl-[ACP] => (2E)-decenoyl-[ACP] + H2O  (cytosol)
   Genes: FASN
   Evidence: PMID 7567999
   Rhea 41860; KEGG R04535; MetaNetX MNXR94876

16. decanoyl-[acp]:NADP+ trans-2-oxidoreductase, EC 2.3.1.85, 1.3.1.39
   (2E)-decenoyl-[ACP] + H+ + NADPH => decanoyl-[ACP] + NADP+  (cytosol)
   Genes: FASN
   Evidence: PMID 7567999
   Rhea 41865, 41864; KEGG R04962; MetaNetX MNXR109253

17. Decanoyl-[acyl-carrier protein]:malonyl-[acyl-carrier-protein] C-acyltransferase (decarboxylating), EC 2.3.1.85, 2.3.1.41, 2.3.1.179
   decanoyl-[ACP] + H+ + malonyl-[ACP] => [ACP] + 3-oxododecanoyl-[ACP] + CO2  (cytosol)
   Genes: OXSM or FASN
   Evidence: PMID 11750882, 4452359, 6137188, 7567999, 7834997, 8962082
   Rhea 41868; KEGG R04963; MetaNetX MNXR109254

18. (3R)-3-hydroxydodecanoyl-[acyl-carrier-protein]:NADP+ oxidoreductase, EC 2.3.1.85, 2.3.1.86, 1.1.1.100
   3-oxododecanoyl-[ACP] + H+ + NADPH => D-3-hydroxydodecanoyl-[ACP] + NADP+  (cytosol)
   Genes: FASN
   Evidence: PMID 11750882, 4452359, 6137188, 7567999, 7834997, 8962082
   KEGG R04964; MetaNetX MNXR94942

19. (3R)-3-hydroxydodecanoyl-[acyl-carrier-protein] hydro-lyase, EC 2.3.1.85, 4.2.1.59
   D-3-hydroxydodecanoyl-[ACP] => (2E)-dodecenoyl-[ACP] + H2O  (cytosol)
   Genes: FASN
   Evidence: PMID 7567999
   Rhea 41876; KEGG R04965; MetaNetX MNXR94877

20. dodecanoyl-[acp]:NADP+ trans-2-oxidoreductase, EC 2.3.1.85, 1.3.1.39
   (2E)-dodecenoyl-[ACP] + H+ + NADPH => dodecanoyl-[ACP] + NADP+  (cytosol)
   Genes: FASN
   Evidence: PMID 7567999
   Rhea 41881, 41880; KEGG R04725; MetaNetX MNXR109081

21. dodecanoyl-[acyl-carrier-protein]:malonyl-[acyl-carrier-protein] C-acyltransferase (decarboxylating), EC 2.3.1.85, 2.3.1.41, 2.3.1.179
   dodecanoyl-[ACP] + H+ + malonyl-[ACP] => [ACP] + 3-oxotetradecanoyl-[ACP] + CO2  (cytosol)
   Genes: OXSM or FASN
   Evidence: PMID 11750882, 4452359, 6137188, 7567999, 7834997, 8962082
   Rhea 41884; KEGG R04726; MetaNetX MNXR109082

22. (3R)-3-hydroxytetradecanoyl-[acyl-carrier-protein]:NADP+ oxidoreductase, EC 2.3.1.85, 2.3.1.86, 1.1.1.100
   3-oxotetradecanoyl-[ACP] + H+ + NADPH <=> HMA + NADP+  (cytosol)
   Genes: FASN
   Evidence: PMID 11750882, 4452359, 6137188, 7567999, 7834997, 8962082
   KEGG R04566; MetaNetX MNXR94944

23. (3R)-3-hydroxytetradecanoyl-[acyl-carrier-protein] hydro-lyase, EC 2.3.1.85, 4.2.1.59
   HMA => (2E)-tetradecenoyl-[ACP] + H2O  (cytosol)
   Genes: FASN
   Evidence: PMID 7567999
   Rhea 41892; KEGG R04568; MetaNetX MNXR94879

24. tetradecanoyl-[acp]:NADP+ trans-2-oxidoreductase, EC 2.3.1.85, 1.3.1.39
   (2E)-tetradecenoyl-[ACP] + H+ + NADPH => NADP+ + tetradecanoyl-[ACP]  (cytosol)
   Genes: FASN
   Evidence: PMID 7567999
   Rhea 41897, 41896; KEGG R04967; MetaNetX MNXR109256

25. Tetradecanoyl-[acyl-carrier protein]:malonyl-[acyl-carrier-protein] C-acyltransferase (decarboxylating), EC 2.3.1.85, 2.3.1.41, 2.3.1.179
   H+ + malonyl-[ACP] + tetradecanoyl-[ACP] => [ACP] + 3-oxohexadecanoyl-[ACP] + CO2  (cytosol)
   Genes: OXSM or FASN
   Evidence: PMID 11750882, 4452359, 6137188, 7567999, 7834997, 8962082
   Rhea 41900; KEGG R04968; MetaNetX MNXR109257

26. (3R)-3-hydroxypalmitoyl-[acyl-carrier-protein]:NADP+ oxidoreductase, EC 2.3.1.85, 2.3.1.86, 1.1.1.100
   3-oxohexadecanoyl-[ACP] + H+ + NADPH => (R)-3-hydroxypalmitoyl-[ACP] + NADP+  (cytosol)
   Genes: FASN
   Evidence: PMID 11750882, 4452359, 6137188, 7567999, 7834997, 8962082
   KEGG R04543; MetaNetX MNXR94946

27. (3R)-3-hydroxypalmitoyl-[acyl-carrier-protein] hydro-lyase, EC 2.3.1.85, 4.2.1.59
   (R)-3-hydroxypalmitoyl-[ACP] => (2E)-hexadecenoyl-[ACP] + H2O  (cytosol)
   Genes: FASN
   Evidence: PMID 7567999
   KEGG R04544; MetaNetX MNXR94881

28. hexadecanoyl-[acp]:NADP+ trans-2-oxidoreductase, EC 2.3.1.85, 1.3.1.39
   (2E)-hexadecenoyl-[ACP] + H+ + NADPH => hexadecanoyl-[ACP] + NADP+  (cytosol)
   Genes: FASN
   Evidence: PMID 7567999
   Rhea 41913, 41912; KEGG R04970; MetaNetX MNXR109259

29. acetyl-CoA:carbon-dioxide ligase (ADP-forming), EC 6.4.1.2
   acetyl-CoA + carboxybiotin-carboxyl-carrier => malonyl-CoA + apoC-lys_btn  (mitochondria)
   Genes: ACACB
   Evidence: PMID 10677481, 16721829, 17126822, 235695, 24055, 6116153, 6116159, 6116163, 6138355, 7732023, 9099716
   Rhea 11309, 11308; KEGG R00742; MetaNetX MNXR95219

30. MAR20112, EC 6.4.1.2
   ATP + HCO3- + apoC-lys_btn => ADP + carboxybiotin-carboxyl-carrier + H+ + Pi  (mitochondria)
   Genes: ACACB
   Evidence: PMID 10677481, 16721829, 17126822, 235695, 24055, 6116153, 6116159, 6116163, 6138355, 7732023, 9099716
   Rhea 13501; KEGG R04385; MetaNetX MNXR96330

31. biotin-carboxyl-carrier-protein:carbon-dioxide ligase (ADP-forming), EC 6.3.4.14
   apoC-lys_btn + ATP + HCO3- => ADP + carboxybiotin-carboxyl-carrier + H+ + Pi  (cytosol)
   Genes: ACACA
   Rhea 13501; KEGG R04385; MetaNetX MNXR96330

32. carboxybiotin-carboxyl-carrier-protein:acetyl-CoA carboxytransferase, EC 6.4.1.2
   acetyl-CoA + carboxybiotin-carboxyl-carrier => apoC-lys_btn + malonyl-CoA  (cytosol)
   Genes: ACACA
   Rhea 54728; KEGG R04386; MetaNetX MNXR95220